Bradyrhizobium_japonicum_USDA_110_SEED_model (yw595/SEED): Folate Biosynthesis
Organism: Bradyrhizobium diazoefficiens USDA 110
17 reactions and 12 genes.

- Dihydroneopterin <=> Glycolaldehyde + 6-hydroxymethyl dihydropterin in the cytosol. 2-Amino-4-hydroxy-6-(D-erythro-1,2,3-trihydroxypropyl)-7,8- (EC 4.1.2.25), encoded by peg.3058.
- ATP + 6-hydroxymethyl dihydropterin <=> AMP + 2-Amino-4-hydroxy-6-hydroxymethyl-7-8-dihydropteridinediphosphate in the cytosol. ATP:2-amino-4-hydroxy-6-hydroxymethyl-7,8-dihydropteridine (EC 2.7.6.3), encoded by peg.3057.
- ABEE + 2-Amino-4-hydroxy-6-hydroxymethyl-7-8-dihydropteridinediphosphate => PPi + Dihydropteroate in the cytosol. 2-Amino-4-hydroxy-6-hydroxymethyl-7,8-dihydropteridine- (EC 2.5.1.15), encoded by peg.3059.
- ABEE + 6-hydroxymethyl dihydropterin <=> H2O + Dihydropteroate in the cytosol. 2-Amino-4-hydroxy-6-hydroxymethyl-7,8-dihydropteridine:4- (EC 2.5.1.15), encoded by peg.3059.
- ATP + L-Glutamate + Dihydropteroate => ADP + Phosphate + H+ + Dihydrofolate in the cytosol. 7,8-dihydropteroate:L-glutamate ligase (ADP-forming) (EC 6.3.2.17), encoded by peg.748.
- NADP + Tetrahydrofolate <=> NADPH + H+ + Dihydrofolate in the cytosol. 5,6,7,8-Tetrahydrofolate:NADP+ oxidoreductase (EC 1.5.1.3), encoded by peg.6510.
- NADP + Dihydrofolate <=> NADPH + H+ + Folate in the cytosol. Dihydrofolate:NADP+ oxidoreductase (EC 1.5.1.3), encoded by peg.6510.
- H2O + dGTP => PPi + dGMP in the cytosol. 2'-Deoxyguanosine 5'-triphosphate pyrophosphohydrolase (EC 3.6.1.19), encoded by peg.4494.
- H2O + Glycine + 5-10-Methylenetetrahydrofolate <=> L-Serine + Tetrahydrofolate in the cytosol. 5,10-Methylenetetrahydrofolate:glycine hydroxymethyltransferase (EC 2.1.2.1), encoded by (peg.5033) or (peg.5912).
- ATP + L-Glutamate + Tetrahydrofolate => ADP + Phosphate + H+ + THF-L-glutamate in the cytosol. Tetrahydrofolate:L-glutamate gamma-ligase (ADP-forming) (EC 6.3.2.17), encoded by peg.748.
- H2O + XTP => PPi + XMP in the cytosol. XTP pyrophosphohydrolase (EC 3.6.1.19), encoded by peg.4494.
- NADP + 5-10-Methylenetetrahydrofolate <=> NADPH + 5-10-Methenyltetrahydrofolate in the cytosol. 5,10-methylenetetrahydrofolate:NADP+ oxidoreductase (EC 1.5.1.5), encoded by peg.549.
- L-Glutamine + Chorismate <=> L-Glutamate + ADC in the cytosol. chorismate:L-glutamine aminotransferase (EC 2.6.1.85), encoded by (peg.2091 and peg.2092) or (peg.2489).
- H2O + dITP => PPi + dIMP in the cytosol. 2'-Deoxyinosine-5'-triphosphate pyrophosphohydrolase (EC 3.6.1.19), encoded by peg.4494.
- H2O + UTP => PPi + UMP in the cytosol. Uridine triphosphate pyrophosphohydrolase (EC 3.6.1.8), encoded by peg.4494.
- H2O + GTP => PPi + GMP in the cytosol. Guanosine 5'-triphosphate pyrophosphohydrolase (EC 3.6.1.8), encoded by peg.4494.
- H2O + ITP => PPi + IMP in the cytosol. Inosine 5'-triphosphate pyrophosphohydrolase (EC 3.6.1.8), encoded by peg.4494.